One subsystem of workspaceWorkingMsiModel25Aug (franciscozorrilla/Chalmers-iGEM2018), a genome-scale metabolic model of an organism or community that the file does not name: 49 reactions.

1. HMR_4036, EC 4.1.1.23
   m02660c => m01596c + m03114c

2. HMR_3970, EC 3.1.3.5
   m02040c + m03114c => m02751c + m03123c

3. HMR_4050, EC 2.1.3.2
   m02559c + m02751c <=> m01370c + m01420c

4. HMR_4485, EC 2.4.2.1, 2.4.2.4
   m00639c + m02997c <=> m02751c + m02996c

5. HMR_4579, EC 2.4.2.3
   m02751c + m03123c <=> m02844c + m03118c

6. HMR_4343, EC 2.4.2.9
   m02806c + m03118c => m02759c + m03114c

7. HMR_4577, EC 2.4.2.10
   m02660c + m02759c <=> m02659c + m02806c

8. HMR_4575, EC 1.3.5.2, 1.3.1.14
   m00180c + m03103m <=> m02659c + m03102m

9. HMR_4008, EC 2.7.4.14, 2.7.4.4
   m01285c + m03106c <=> m01371c + m03114c

10. HMR_4006, EC 2.7.4.6
   m01285c + m03130c <=> m01371c + m03106c

11. HMR_4028, EC 2.7.4.6
   m01285c + m01623c <=> m01371c + m01424c

12. HMR_4670, EC 2.7.4.6
   m01285c + m01645c <=> m01371c + m01643c

13. HMR_4673, EC 2.7.4.6
   m01285c + m01756c <=> m01371c + m01754c

14. HMR_4675, EC 2.7.4.6
   m01371c + m01754c => m01285c + m01756c

15. HMR_4635, EC 2.7.4.6
   m01285c + m01753c <=> m01371c + m01747c

16. HMR_4032, EC 6.3.4.2
   m01371c + m02578c + m03130c => m01285c + m01623c + m02751c

17. HMR_4512, EC 2.7.4.14
   m01285c + m01643c <=> m01371c + m01644c

18. HMR_4034, EC 6.3.5.5
   2 m01371c + m01975c + m02039c + m02040c + m02046c => 2 m01285c + m01420c + m01974c + m02751c

19. HMR_4637, EC 2.7.4.12, 2.7.4.9
   m01285c + m01747c <=> m01371c + m01752c

20. HMR_4194, EC 6.3.4.2
   m01371c + m01975c + m02040c + m03130c => m01285c + m01623c + m01974c + m02751c

21. HMR_5415, EC 1.17.4.1
   m01285c + m02487m => m01637c + m02040c + m02486m

22. HMR_6614, EC 2.7.4.6
   m01637c + m01753c <=> m01642c + m01747c

23. HMR_6612, EC 2.7.4.9
   m01637c + m01747c <=> m01642c + m01752c

24. HMR_4056, EC 3.1.3.-, 3.1.3.35, 3.1.3.5
   m01752c + m02040c => m02751c + m02996c

25. HMR_4644, EC 2.1.1.45
   m01045c + m01755c <=> m01700c + m01752c

26. HMR_4059, EC 3.6.1.5, 3.6.1.6
   m02040c + m03106c => m02751c + m03114c

27. HMR_4127, EC 3.6.1.8, 3.6.1.9, 3.6.1.45
   m02040c + m03108c => m01967c + m03114c

28. HMR_4177, EC 3.1.3.5
   m01590c + m02040c => m01630c + m02751c

29. HMR_4182, EC 2.7.1.-
   m01630c + m02034c => m01590c + m01948c

30. HMR_4580, EC 3.5.4.5
   m01630c + m02040c => m02578c + m03123c

31. HMR_3969, EC 2.7.1.48
   m02193c + m03123c => m02161c + m03114c

32. HMR_5299, EC 2.7.1.48
   m01371c + m03123c => m01285c + m03114c

33. HMR_5352, EC 2.7.1.48
   m01756c + m03123c => m01754c + m03114c

34. HMR_4676, EC 2.7.1.48
   m01630c + m01756c => m01590c + m01754c

35. HMR_4183, EC 3.6.1.5
   m01424c + m02040c => m01590c + m02751c

36. HMR_4192, EC 3.6.1.5
   m01623c + m02040c => m01424c + m02751c

37. HMR_4346, EC 3.5.2.2
   m01052c + m02040c => m00923c

38. HMR_4510, EC 3.1.3.5
   m01644c + m02040c => m01668c + m02751c

39. HMR_4513, EC 2.7.1.74
   m01371c + m01668c => m01285c + m01644c

40. HMR_4514, EC 3.5.4.14
   m01668c + m02040c => m01673c + m02578c

41. HMR_6623, EC 2.7.1.21
   m01673c + m01688c => m01680c + m01755c

42. HMR_4642, EC 3.1.3.-
   m01755c + m02040c => m01673c + m02751c

43. HMR_4608, EC 3.5.2.3
   m00180c + m02040c <=> m02559c

44. HMR_4643, EC 3.6.1.19, 3.6.1.23
   m01756c + m02040c => m01755c + m02759c

45. HMR_8072
   m00639c + m02040c => m01672c + m02751c

46. HMR_5417, EC 1.8.1.9
   m02039c + m02486m + m02555c => m02487m + m02554c

47. HMR_4345, EC 1.3.1.2
   m01052c + m02554c <=> m02039c + m02555c + m03118c

48. HMR_3931, EC 1.8.1.9
   m02039c + m02555c + m02666c => m02554c + m02990c

49. HMR_4472, EC 1.3.1.2
   m02039c + m02555c + m02997c <=> m01705c + m02554c

Subsystem: Pyrimidine metabolism